AGORA2 Lactobacillus paracasei subsp tolerans Lpl14: genome-scale metabolic model of Lactobacillus paracasei subsp tolerans Lpl14 (version 2.01)
AGORA2 reconstructs the metabolism of human-associated microbes: drafts from KBase/ModelSEED refined with the DEMETER pipeline (Heinken et al. 2023, PMID 36658342).

The model has 1433 reactions, 1392 metabolites and 1074 genes. Metabolites by compartment: cytoplasm 1230, extracellular 162.
Reactions are grouped by the subsystem they have in other AGORA2 strains.

Subsystems (reactions, genes):
- Exchange/demand reaction: 176, 127
- Transport, extracellular: 168, 175
- Glycerophospholipid metabolism: 132, 52
- Fatty acid synthesis: 103, 9
- Nucleotide interconversion: 66, 54
- Cell wall biosynthesis: 52, 42
- Glycolysis/gluconeogenesis: 35, 61
- Xenobiotics metabolism: 31, 26
- Pyruvate metabolism: 24, 39
- Pyrimidine synthesis: 22, 18
- Starch and sucrose metabolism: 22, 29
- Pentose phosphate pathway: 22, 45
- Ubiquinone and other terpenoid-quinone biosynthesis: 20, 4
- Valine, leucine, and isoleucine metabolism: 19, 12
- Methionine and cysteine metabolism: 19, 28
- Fructose and mannose metabolism: 19, 44
- Folate metabolism: 18, 17
- Peptide metabolism: 18, 3
- Pentose and glucuronate interconversions: 17, 23
- Purine catabolism: 15, 18
- Glycine, serine, alanine, and threonine metabolism: 15, 19
- Histidine metabolism: 15, 19
- Vitamin B12 metabolism: 14, 5
- Aminosugar metabolism: 14, 21
- Arginine and proline metabolism: 14, 21
- Flavonoid, isoflavonoid, and polyphenol metabolism: 14, 17
- Galactose metabolism: 13, 18
- Tryptophan metabolism: 12, 13
- Thiamine metabolism: 12, 19
- NAD metabolism: 12, 13
- Lysine metabolism: 11, 14
- Purine synthesis: 11, 15
- Miscellaneous: 11, 15
- Respiration: 11, 22
- CoA synthesis: 10, 10
- Fatty acid oxidation: 10, 9
- Alanine and aspartate metabolism: 10, 12
- Glyoxylate and dicarboxylate metabolism: 10, 11
- Propanoate metabolism: 9, 19
- Glutathione metabolism: 9, 12
- Beta-alanine metabolism: 8, 14
- Pyrimidine catabolism: 8, 10
- Vitamin B6 metabolism: 8, 10
- Terpenoid backbone biosynthesis: 8, 6
- Phenylalanine metabolism: 8, 11
- Plant polysaccharide degradation: 7, 16
- Citric acid cycle: 7, 9
- Glutamate metabolism: 7, 9
- Sulfur metabolism: 6, 11
- Sphingolipid metabolism: 6, 6
- Urea cycle: 6, 7
- Squalene and cholesterol synthesis: 6, 8
- Heme synthesis: 6, 1
- Tyrosine metabolism: 5, 15
- N-glycan degradation: 5, 5
- Cholesterol metabolism: 5, 6
- O-glycan degradation: 5, 4
- Benzoate degradation: 4, 7
- Nucleotide salvage pathway: 4, 6
- Nucleotide sugar metabolism: 4, 8
- Vitamin B2 metabolism: 4, 4
- Inositol phosphate metabolism: 4, 4
- Vitamin A metabolism: 4, 5
- Butanoate metabolism: 3, 4
- Biotin metabolism: 3, 8
- Tetrahydrobiopterin metabolism: 3, 1
- Lipopolysaccharide biosynthesis: 3, 5
- Selenoamino acid metabolism: 3, 5
- Others: 3, 5
- Cyanoamino acid metabolism: 2, 3
- Aminobenzoate degradation: 2, 0
- Tropane, piperidine and pyridine alkaloid biosynthesis: 2, 1
- Ascorbate and aldarate metabolism: 2, 3
- Atrazine degradation: 2, 2
- Vitamin C metabolism: 2, 1
- Bile acid metabolism: 2, 5
- tRNA Charging: 2, 1
- Bile acid synthesis: 2, 4
- Histone phosphorylation: 2, 4
- Limonene and pinene degradation: 2, 2
- Unassigned: 2, 3
- ROS detoxification: 2, 3
- Methane metabolism: 1, 2
- C5-branched dibasic acid metabolism: 1, 1
- Caffeine metabolism: 1, 1
- Toluene degradation: 1, 1
- Drug metabolism: 1, 1
- Geraniol degradation: 1, 2
- Xylene degradation: 1, 1
- Glycosphingolipid metabolism: 1, 1
- Arachidonic acid metabolism: 1, 1
- Biosynthesis of siderophore group nonribosomal peptides: 1, 1
- Primary amine metabolism: 1, 2
- Chloroalkane and chloroalkene degradation: 1, 1
- Oxidative phosphorylation: 1, 4
- Lipoate metabolism: 1, 1
- Carbon fixation in photosynthetic organisms: 1, 2
- Steroid metabolism: 1, 2
- Taurine and hypotaurine metabolism: 1, 2
- CoA catabolism: 1, 1
- Reactions with no subsystem: 1, 0